# Pentose and glucuronate interconversions - Streptomyces malaysiensis subsp. malaysiensis DSM 4137
KEGG pathway smal00040
Organism: Streptomyces malaysiensis subsp. malaysiensis DSM 4137 (Prokaryotes > Bacteria > Actinomycetota > Streptomyces)
Projected from a reference pathway through KEGG orthologs, so not all of it need apply to this organism.
Class: Metabolism > Carbohydrate metabolism

Reactions:
UDP-glucose <=> UDP-glucuronate. UDP-glucose + H2O + 2 NAD+ <=> UDP-glucuronate + 2 NADH + 2 H+ (R00286, EC 1.1.1.22). Catalysed by UDPglucose 6-dehydrogenase: SMALA_3155, SMALA_0573.
Xylitol <=> D-Xylulose. Xylitol + NAD+ <=> D-Xylulose + NADH + H+ (R01896, EC 1.1.1.14). Catalysed by L-iditol 2-dehydrogenase: SMALA_7876, SMALA_7322, SMALA_2918.
D-Xylulose <=> D-Xylulose 5-phosphate. ATP + D-Xylulose <=> ADP + D-Xylulose 5-phosphate (R01639, EC 2.7.1.17). Catalysed by xylulokinase: SMALA_2443, SMALA_6792, SMALA_7443, SMALA_7989.
Pectin => Pectate. Pectin + n H2O <=> n Methanol + Pectate (R02362, EC 3.1.1.11). Catalysed by pectinesterase: SMALA_7445.
D-Glucose 1-phosphate => UDP-glucose. UTP + D-Glucose 1-phosphate <=> Diphosphate + UDP-glucose (R00289, EC 2.7.7.9). Catalysed by UTP--glucose-1-phosphate uridylyltransferase: SMALA_4688.
D-Fructuronate <=> D-Mannonate. D-Mannonate + NAD+ <=> D-Fructuronate + NADH + H+ (R02454, EC 1.1.1.57). Catalysed by fructuronate reductase: SMALA_7324.
D-Mannonate <=> 2-Dehydro-3-deoxy-D-gluconate. D-Mannonate <=> 2-Dehydro-3-deoxy-D-gluconate + H2O (R05606, EC 4.2.1.8). Catalysed by mannonate dehydratase: SMALA_0930, SMALA_1196, SMALA_7325, SMALA_7594.
L-Xylulose <=> L-Xylulose 1-phosphate. ATP + L-Xylulose <=> ADP + L-Xylulose 1-phosphate (R01902, EC 2.7.1.5). Catalysed by rhamnulokinase: SMALA_6688.
L-Xylulose <=> L-Lyxose (R01906, EC 5.3.1.-). Catalysed by L-rhamnose isomerase / sugar isomerase: SMALA_6690.
2-Dehydro-3-deoxy-D-xylonate => 2,5-Dioxopentanoate. 2-Dehydro-3-deoxy-D-xylonate <=> 2,5-Dioxopentanoate + H2O (R09186, EC 4.2.1.141). Catalysed by 2-dehydro-3-deoxy-D-arabinonate dehydratase: SMALA_0412.
2,5-Dioxopentanoate => 2-Oxoglutarate. 2,5-Dioxopentanoate + NADP+ + H2O <=> 2-Oxoglutarate + NADPH + H+ (R00264, EC 1.2.1.26). Catalysed by 2,5-dioxopentanoate dehydrogenase: SMALA_8024.
D-Xylose <=> D-Xylulose (R01432, EC 5.3.1.5). Catalysed by xylose isomerase: SMALA_7444.
Xylitol => D-Xylose. Xylitol + Oxygen <=> D-Xylose + Hydrogen peroxide (R07152, EC 1.1.3.41). Catalysed by alditol oxidase: SMALA_6973.
Pectate => 4-(4-Deoxy-alpha-D-gluc-4-enuronosyl)-D-galacturonate. Pectate <=> 4-(4-Deoxy-alpha-D-gluc-4-enuronosyl)-D-galacturonate + Pectate (R02361, EC 4.2.2.2). Catalysed by pectate lyase: SMALA_2404; pectate lyase: SMALA_5401.
2-Dehydro-3-deoxy-D-gluconate <=> (4S)-4,6-Dihydroxy-2,5-dioxohexanoate. 2-Dehydro-3-deoxy-D-gluconate + NAD+ <=> (4S)-4,6-Dihydroxy-2,5-dioxohexanoate + NADH + H+ (R01542, EC 1.1.1.127). Catalysed by 2-dehydro-3-deoxy-D-gluconate 5-dehydrogenase: SMALA_7935.
D-Ribulose 5-phosphate <=> D-Xylulose 5-phosphate (R01529, EC 5.1.3.1). Catalysed by ribulose-phosphate 3-epimerase: SMALA_6551.
D-Ribulose <=> D-Ribulose 5-phosphate. ATP + D-Ribulose <=> ADP + D-Ribulose 5-phosphate (R01526, EC 2.7.1.47). Catalysed by D-ribulokinase: SMALA_1071.
D-Ribulose 1-phosphate <=> Glycerone phosphate + Glycolaldehyde (R12696, EC 4.1.2.17). Catalysed by L-fuculose-phosphate aldolase: SMALA_1808.
L-Arabinose <=> L-Ribulose (R01761, EC 5.3.1.4). Catalysed by L-arabinose isomerase: SMALA_7917.
